Cardiolipin Biosynthesis CL(18:2(9Z,11Z)/18:1(9Z)/16:1(9Z)/18:2(9Z,11Z)) (SMP0294060, PW299687)

Organism: Mus musculus
Category: Metabolite Pathway / Metabolic
Propagated by homology from PW218184

Summary
Cardiolipin (CL) is an important component of the inner mitochondrial membrane where it constitutes about 20% of the total lipid composition. It is essential for the optimal function of numerous enzymes that are involved in mitochondrial energy metabolism (Wikipedia). Cardiolipin biosynthesis occurs mainly in the mitochondria, but there also exists an alternative synthesis route for CDP-diacylglycerol that takes place in the endoplasmic reticulum. This second route may supplement this pathway. All membrane-localized enzymes are coloured dark green in the image. First, dihydroxyacetone phosphate (or glycerone phosphate) from glycolysis is used by the cytosolic enzyme glycerol-3-phosphate dehydrogenase [NAD(+)] to synthesize sn-glycerol 3-phosphate. Second, the mitochondrial outer membrane enzyme glycerol-3-phosphate acyltransferase esterifies an acyl-group to the sn-1 position of sn-glycerol 3-phosphate to form 1-acyl-sn-glycerol 3-phosphate (lysophosphatidic acid or LPA). Third, the enzyme 1-acyl-sn-glycerol-3-phosphate acyltransferase converts LPA into phosphatidic acid (PA or 1,2-diacyl-sn-glycerol 3-phosphate) by esterifying an acyl-group to the sn-2 position of the glycerol backbone. PA is then transferred to the inner mitochondrial membrane to continue cardiolipin synthesis. Fourth, magnesium-dependent phosphatidate cytidylyltransferase catalyzes the conversion of PA into CDP-diacylglycerol. Fifth, CDP-diacylglycerol--glycerol-3-phosphate 3-phosphatidyltransferase synthesizes phosphatidylglycerophosphate (PGP). Sixth, phosphatidylglycerophosphatase and protein-tyrosine phosphatase dephosphorylates PGP to form phosphatidylglycerol (PG). Last, cardiolipin synthase catalyzes the synthesis of cardiolipin by transferring a phosphatidyl group from a second CDP-diacylglycerol to PG. It requires a divalent metal cation cofactor.

Reactions among these elements
1. Dihydroxyacetone phosphate + NADH => Glycerol 3-phosphate + NAD; catalyst: Glycerol-3-phosphate dehydrogenase [NAD(+)], cytoplasmic (Gpd1)

Proteins
Glycerol-3-phosphate dehydrogenase [NAD(+)], cytoplasmic (Gpd1, P13707); Glycerol-3-phosphate dehydrogenase [NAD(+)], cytoplasmic (Gpd1, Q5DTS5); 1-Acyl-sn-glycerol-3-phosphate acyltransferase epsilon (Agpat5, Q9D1E8); 1-acyl-sn-glycerol-3-phosphate acyltransferase epsilon (Agpat5, Q8CGN6); Phosphatidate cytidylyltransferase 2 (Cds2, Q99L43); Phosphatidate cytidylyltransferase 2 (Cds2, Q6NSU1); CDP-diacylglycerol--glycerol-3-phosphate 3-phosphatidyltransferase, mitochondrial (Pgs1, Q8BHF7); CDP-diacylglycerol--glycerol-3-phosphate 3-phosphatidyltransferase, mitochondrial (Pgs1, Q8R4R7); Phosphatidylglycerophosphatase and protein-tyrosine phosphatase 1 (Ptpmt1, Q66GT5); Phosphatidylglycerophosphatase and protein-tyrosine phosphatase 1 (Ptpmt1, Q9D622); Glycerol-3-phosphate acyltransferase

Genes in the diagram
Gpam

Metabolites
(9Z,11Z)-Octadecadienoyl-CoA; Coenzyme A; Cytidine monophosphate; Cytidine triphosphate; Dihydroxyacetone phosphate; Glycerol 3-phosphate; Hydrogen Ion; NAD; NADH; Oleoyl-CoA; PG(16:0/16:0); Phosphate; Pyrophosphate; Water

References
PMID 3027100, PMID 3755721, PMID 3015943, PMID 1721057, PMID 16682971, PMID 16141072